EMBL GEMs Lactobacillus delbrueckii subsp bulgaricus ATCC 11842 JCM 1002: Membrane Metabolism
Organism: Lactobacillus delbrueckii subsp bulgaricus ATCC 11842 JCM 1002
9 reactions.
The model file names no subsystems; reactions are grouped by the subsystem or pathway that their identifiers have in BiGG, VMH, KEGG or MetaCyc, so a group may be only a fragment of its pathway.

1. FASm220
   3 H+ + (S)-Methylmalonyl-CoA + 2 Nicotinamide adenine dinucleotide phosphate - reduced + Arachidic acid → CO2 + Coenzyme A + H2O + 2 Nicotinamide adenine dinucleotide phosphate + Methyl behenic acid  (cytosol)

2. FASm240
   3 H+ + (S)-Methylmalonyl-CoA + 2 Nicotinamide adenine dinucleotide phosphate - reduced + Methyl behenic acid → CO2 + Coenzyme A + H2O + 2 Nicotinamide adenine dinucleotide phosphate + Dimethyl lignoceric acid  (cytosol)

3. FASm260
   3 H+ + (S)-Methylmalonyl-CoA + 2 Nicotinamide adenine dinucleotide phosphate - reduced + Dimethyl lignoceric acid → CO2 + Coenzyme A + H2O + 2 Nicotinamide adenine dinucleotide phosphate + Tri-methyl hexacosanoate  (cytosol)

4. FASm280
   3 H+ + (S)-Methylmalonyl-CoA + 2 Nicotinamide adenine dinucleotide phosphate - reduced + Tri-methyl hexacosanoate → CO2 + Coenzyme A + H2O + 2 Nicotinamide adenine dinucleotide phosphate + Tetra-methyl octacosanoate  (cytosol)

5. PDIMAS
   2 H+ + 2 Tetra-methyl octacosanoate + Phthiocerol A → 2 H2O + Phthiocerol dimycocerosate A (Mtb)  (cytosol)

6. PREPTHS
   14 H+ + 2 Malonyl-CoA + 2 (S)-Methylmalonyl-CoA + 10 Nicotinamide adenine dinucleotide phosphate - reduced + Eicosanoyl-ACP (n-C20:0) → 2 CO2 + 4 Coenzyme A + 5 H2O + 10 Nicotinamide adenine dinucleotide phosphate + Phthiocerol precursor bound ACP  (cytosol)

7. PREPHACPH
   H2O + Phthiocerol precursor bound ACP → Acyl carrier protein + H+ + Phthiocerol precursor  (cytosol)

8. PHTHDLS
   H+ + Phthiocerol precursor → CO2 + Phthiodolone  (cytosol)

9. PHTHS
   S-Adenosyl-L-methionine + Nicotinamide adenine dinucleotide phosphate - reduced + Phthiodolone → S-Adenosyl-L-homocysteine + Nicotinamide adenine dinucleotide phosphate + Phthiocerol A  (cytosol)